Pyruvate metabolism in Saccharomyces cerevisiae S288C
Subsystem of Results_151012_glucose_0.25_iMM904_NADcorrected_1127_FTHFLm (tlawrence3/Tasmanian-Devil), a genome-scale metabolic model of Saccharomyces cerevisiae S288C. It holds 8 reactions and 10 genes.
The model file names no subsystems; reactions are grouped by the subsystem or pathway that their identifiers have in BiGG, VMH, KEGG or MetaCyc, so a group may be only a fragment of its pathway.

reaction | equation | compartment | EC | gene rule | PMID
Acetyl-CoA synthetase | Acetate + ATP + Coenzyme_A → Acetyl_CoA + AMP + Diphosphate | cytosol | 6.2.1.1 | ACS2 [YLR153C] | -
Malic enzyme  NADP   mitochondrial | L_Malate + NADP+ → CO2 + Nicotinamide adenine dinucleotide phosphate reduced + Pyruvate | mitochondrion | 1.1.1.40 | MAE1 [YKL029C] | -
Pyruvate decarboxylase | H + Pyruvate → Acetaldehyde + CO2 | cytosol | 4.1.1.1 | PDC6 [YGR087C] or PDC5 [YLR134W] or PDC1 [YLR044C] | -
Alcohol dehydrogenase  reverse rxn  acetaldehyde   ethanol | Acetaldehyde + H + Nicotinamide adenine dinucleotide reduced → Ethanol + NAD+ | cytosol | 1.1.1.1, 1.1.1.71 | ADH1 [YOL086C] or ADH4 [YGL256W] or ADH5 [YBR145W] | -
Alcohol dehydrogenase (ethanol) | Ethanol + NAD+ ⇌ Acetaldehyde + H + Nicotinamide adenine dinucleotide reduced | cytosol | 1.1.1.1, 1.1.1.71 | SFA1 [YDL168W] | -
Pyruvate decarboxylase  acetoin forming | Acetaldehyde + H + Pyruvate → R Acetoin + CO2 | cytosol | - | PDC1 [YLR044C] or PDC6 [YGR087C] or PDC5 [YLR134W] | -
Acetyl CoA synthetase | Acetate + ATP + Coenzyme_A → Acetyl_CoA + AMP + Diphosphate | mitochondrion | 6.2.1.1 | ACS1 [YAL054C] | -
Homocitrate synthase | Acetyl_CoA + 2_Oxoglutarate + H2O → Coenzyme_A + H + 2 Hydroxybutane 1 2 4 tricarboxylate | mitochondrion | - | - | -

Genes: ACS2, ACS1, ADH1, ADH4, ADH5, SFA1, MAE1, PDC6, PDC5, PDC1